# Cardiolipin Biosynthesis CL(16:0/18:1(9Z)/18:1(9Z)/14:0) (SMP0671823)

Organism: Escherichia coli DORA_B_14
Category: Metabolite Pathway / Metabolic
Propagated by homology from SMP0641440

## Summary
Phospholipids are membrane components in E. coli. The major phospholipids of E. coli are phosphatidylethanolamine, phosphatidylglycerol, and cardiolipin. All phospholipids contain sn-glycerol-3-phosphate esterified with fatty acids at the sn-1 and sn-2 positions. The reaction starts from a glycerone phosphate (dihydroxyacetone phosphate) produced in glycolysis. The glycerone phosphate is transformed into an sn-glycerol 3-phosphate (glycerol 3 phosphate) by NADPH-driven glycerol-3-phosphate dehydrogenase. sn-Glycerol 3-phosphate is transformed to a 1-acyl-sn-glycerol 3-phosphate (lysophosphatidic acid). This can be achieved by an sn-glycerol-3-phosphate acyltransferase that interacts either with a long-chain acyl-CoA or with an acyl-[acp]. The 1-acyl-sn-glycerol 3-phosphate is transformed into a 1,2-diacyl-sn-glycerol 3-phosphate (phosphatidic acid) through a 1-acylglycerol-3-phosphate O-acyltransferase. This compound is then converted into a CPD-diacylglycerol through a CTP phosphatidate cytididyltransferase. CPD-diacylglycerol can be transformed either into an L-1-phosphatidylserine or an L-1-phosphatidylglycerol-phosphate through a phosphatidylserine synthase or a phosphatidylglycerophosphate synthase, respectively. The L-1-phosphatidylserine transforms into L-1-phosphatidylethanolamine through a phosphatidylserine decarboxylase. On the other hand, L-1-phosphatidylglycerol-phosphate gets transformed into an L-1-phosphatidyl-glycerol through a phosphatidylglycerophosphatase. These 2 products combine to produce a cardiolipin and an ethanolamine. The L-1 phosphatidyl-glycerol can also interact with cardiolipin synthase resulting in a glycerol and a cardiolipin.

## References
PMID 8041620, PMID 9278503, PMID 16738553, PMID 10074094, PMID 6251087, PMID 6997313, PMID 1557036, PMID 2995358, PMID 2002065, PMID 9205837, PMID 3042771, PMID 7610040, PMID 2846511, PMID 8940025, PMID 9097039, PMID 2846510, PMID 8905232